2-Oxocarboxylic acid metabolism - Mannheimia haemolytica D171
KEGG pathway mham01210
Organism: Mannheimia haemolytica D171 (Prokaryotes > Bacteria > other Gammaproteobacteria > Mannheimia)
Projected from a reference pathway through KEGG orthologs, so not all of it need apply to this organism.
Class: Pathway map

2-Oxocarboxylic acids, also called 2-oxo acids and alpha-keto acids, are the most elementary set of metabolites that includes pyruvate (2-oxopropanoate), 2-oxobutanoate, oxaloacetate (2-oxosuccinate) and 2-oxoglutarate. This diagram illustrates the architecture of chain extension and modification reaction modules for 2-oxocarboxylic acids. The chain extension module RM001 is a tricarboxylic pathway where acetyl-CoA derived carbon is used to extend the chain length by one. The chain modification modules RM002 (including RM032) and RM033, together with a reductive amination step (RC00006 or RC00036), generate basic and branched-chain amino acids, respectively. The modification module RM030 is used in the biosynthesis of glucosinolates, a class of plant secondary metabolites, for conversion to oxime followed by addition of thio-glucose moiety. Furthermore, the chain extension from 2-oxoadipate to 2-oxosuberate is followed by coenzyme B biosynthesis in methonogenic archaea.

[Valine/isoleucine biosynthesis, pyruvate => valine / 2-oxobutanoate => isoleucine (module M00019, complete in this genome)]
1. Pyruvate => (S)-2-Acetolactate. (S)-2-Acetolactate + CO2 <=> 2 Pyruvate (R00226, EC 2.2.1.6). Catalysed by acetolactate synthase I/II/III large subunit: J450_00725, J450_09590; acetolactate synthase I/III small subunit: ilvH (J450_00720); acetolactate synthase II small subunit: J450_09585.
2. (S)-2-Acetolactate <=> 3-Hydroxy-3-methyl-2-oxobutanoic acid (R05071, EC 1.1.1.86). Catalysed by ketol-acid reductoisomerase: J450_08715.
3. 3-Hydroxy-3-methyl-2-oxobutanoic acid => (R)-2,3-Dihydroxy-3-methylbutanoate. (R)-2,3-Dihydroxy-3-methylbutanoate + NADP+ <=> 3-Hydroxy-3-methyl-2-oxobutanoic acid + NADPH + H+ (R04440, EC 1.1.1.86). Catalysed by ketol-acid reductoisomerase: J450_08715.
Alternative to steps 2-3: (S)-2-Acetolactate => (R)-2,3-Dihydroxy-3-methylbutanoate. (R)-2,3-Dihydroxy-3-methylbutanoate + NADP+ <=> (S)-2-Acetolactate + NADPH + H+ (R04439, EC 1.1.1.86). Catalysed by ketol-acid reductoisomerase: J450_08715.
4. (R)-2,3-Dihydroxy-3-methylbutanoate => 3-Methyl-2-oxobutanoic acid. (R)-2,3-Dihydroxy-3-methylbutanoate <=> 3-Methyl-2-oxobutanoic acid + H2O (R04441, EC 4.2.1.9). Catalysed by dihydroxy-acid dehydratase: J450_10840.
5. 3-Methyl-2-oxobutanoic acid <=> L-Valine. L-Valine + 2-Oxoglutarate <=> 3-Methyl-2-oxobutanoic acid + L-Glutamate (R01214, EC 2.6.1.42). Catalysed by branched-chain amino acid aminotransferase: J450_03430.
6. New starting compound: 2-Oxobutanoate => (S)-2-Aceto-2-hydroxybutanoate. Pyruvate + 2-Oxobutanoate <=> (S)-2-Aceto-2-hydroxybutanoate + CO2 (R08648, EC 2.2.1.6). Catalysed by acetolactate synthase I/II/III large subunit: J450_00725, J450_09590; acetolactate synthase I/III small subunit: ilvH; acetolactate synthase II small subunit: J450_09585.
7. (S)-2-Aceto-2-hydroxybutanoate <=> (R)-3-Hydroxy-3-methyl-2-oxopentanoate (R05069, EC 1.1.1.86). Catalysed by ketol-acid reductoisomerase: J450_08715.
8. (R)-3-Hydroxy-3-methyl-2-oxopentanoate => (R)-2,3-Dihydroxy-3-methylpentanoate. (R)-2,3-Dihydroxy-3-methylpentanoate + NADP+ <=> (R)-3-Hydroxy-3-methyl-2-oxopentanoate + NADPH + H+ (R05068, EC 1.1.1.86). Catalysed by ketol-acid reductoisomerase: J450_08715.
9. (R)-2,3-Dihydroxy-3-methylpentanoate => (S)-3-Methyl-2-oxopentanoic acid. (R)-2,3-Dihydroxy-3-methylpentanoate <=> (S)-3-Methyl-2-oxopentanoic acid + H2O (R05070, EC 4.2.1.9). Catalysed by dihydroxy-acid dehydratase: J450_10840.
10. (S)-3-Methyl-2-oxopentanoic acid <=> L-Isoleucine. L-Isoleucine + 2-Oxoglutarate <=> (S)-3-Methyl-2-oxopentanoic acid + L-Glutamate (R02199, EC 2.6.1.42). Catalysed by branched-chain amino acid aminotransferase: J450_03430.

[Citrate cycle, first carbon oxidation, oxaloacetate => 2-oxoglutarate (module M00010, complete in this genome)]
1. Oxaloacetate + Acetyl-CoA => Citrate. Citrate + CoA <=> Acetyl-CoA + H2O + Oxaloacetate (R00351, EC 2.3.3.1). Catalysed by citrate synthase: gltA (J450_00855).
2. Citrate => Isocitrate. Citrate <=> cis-Aconitate + H2O (R01325, EC 4.2.1.3). Catalysed by aconitate hydratase 2 / 2-methylisocitrate dehydratase: J450_00845. Then: Isocitrate <=> cis-Aconitate + H2O (R01900, EC 4.2.1.3). Catalysed by aconitate hydratase 2 / 2-methylisocitrate dehydratase: J450_00845. Alternatively: Citrate <=> Isocitrate (R01324, EC 4.2.1.3). Catalysed by aconitate hydratase 2 / 2-methylisocitrate dehydratase: J450_00845.
3. Isocitrate => 2-Oxoglutarate. Isocitrate + NADP+ <=> Oxalosuccinate + NADPH + H+ (R01899, EC 1.1.1.42). Catalysed by isocitrate dehydrogenase: J450_00850. Then: Oxalosuccinate <=> 2-Oxoglutarate + CO2 (R00268, EC 1.1.1.42). Catalysed by isocitrate dehydrogenase: J450_00850. Alternatively: Isocitrate + NADP+ <=> 2-Oxoglutarate + CO2 + NADPH + H+ (R00267, EC 1.1.1.42). Catalysed by isocitrate dehydrogenase: J450_00850.

[Leucine biosynthesis, 2-oxoisovalerate => 2-oxoisocaproate (module M00432, complete in this genome)]
1. 3-Methyl-2-oxobutanoic acid + Acetyl-CoA => alpha-Isopropylmalate. alpha-Isopropylmalate + CoA <=> Acetyl-CoA + 3-Methyl-2-oxobutanoic acid + H2O (R01213, EC 2.3.3.13). Catalysed by 2-isopropylmalate synthase: J450_11240.
2. alpha-Isopropylmalate => (2R,3S)-3-Isopropylmalate. alpha-Isopropylmalate <=> 2-Isopropylmaleate + H2O (R03968, EC 4.2.1.33). Catalysed by 3-isopropylmalate/(R)-2-methylmalate dehydratase large subunit: J450_09415; 3-isopropylmalate/(R)-2-methylmalate dehydratase small subunit: leuD (J450_09410). Then: (2R,3S)-3-Isopropylmalate <=> 2-Isopropylmaleate + H2O (R04001, EC 4.2.1.33). Catalysed by 3-isopropylmalate/(R)-2-methylmalate dehydratase large subunit: J450_09415; 3-isopropylmalate/(R)-2-methylmalate dehydratase small subunit: leuD.
3. (2R,3S)-3-Isopropylmalate => 4-Methyl-2-oxopentanoate. (2R,3S)-3-Isopropylmalate + NAD+ <=> (2S)-2-Isopropyl-3-oxosuccinate + NADH + H+ (R04426, EC 1.1.1.85). Catalysed by 3-isopropylmalate dehydrogenase: J450_01430. Then: 4-Methyl-2-oxopentanoate + CO2 <=> (2S)-2-Isopropyl-3-oxosuccinate (R01652). Non-enzymatic.

[Ornithine biosynthesis, glutamate => ornithine (module M00028, partly present)]
1. L-Glutamate => N-Acetyl-L-glutamate. Acetyl-CoA + L-Glutamate <=> CoA + N-Acetyl-L-glutamate (R00259, EC 2.3.1.1). Catalysed by amino-acid N-acetyltransferase: J450_00710.
2. N-Acetyl-L-glutamate => N-Acetyl-L-glutamate 5-phosphate. ATP + N-Acetyl-L-glutamate <=> ADP + N-Acetyl-L-glutamate 5-phosphate (R02649, EC 2.7.2.8). Catalysed by acetylglutamate kinase: J450_03030.
3. N-Acetyl-L-glutamate 5-phosphate => N-Acetyl-L-glutamate 5-semialdehyde. Reaction R03443. No gene is listed for this step.
4. N-Acetyl-L-glutamate 5-semialdehyde => N-Acetylornithine. N-Acetylornithine + 2-Oxoglutarate <=> N-Acetyl-L-glutamate 5-semialdehyde + L-Glutamate (R02283, EC 2.6.1.11). Catalysed by acetylornithine/N-succinyldiaminopimelate aminotransferase: J450_03025.
5. N-Acetylornithine => L-Ornithine. N-Acetylornithine + H2O <=> Acetate + L-Ornithine (R00669, EC 3.5.1.16). Catalysed by acetylornithine deacetylase: J450_04705.

[Ectoine biosynthesis, aspartate => ectoine (module M00033, partly present)]
1. L-Aspartate => 4-Phospho-L-aspartate. ATP + L-Aspartate <=> ADP + 4-Phospho-L-aspartate (R00480, EC 2.7.2.4). Catalysed by aspartate kinase: J450_01095.
2. 4-Phospho-L-aspartate => L-Aspartate 4-semialdehyde. L-Aspartate 4-semialdehyde + Orthophosphate + NADP+ <=> 4-Phospho-L-aspartate + NADPH + H+ (R02291, EC 1.2.1.11). Catalysed by aspartate-semialdehyde dehydrogenase: J450_11820.
3. L-Aspartate 4-semialdehyde => L-2,4-Diaminobutanoate. L-Glutamate + L-Aspartate 4-semialdehyde <=> 2-Oxoglutarate + L-2,4-Diaminobutanoate (R06977, EC 2.6.1.76). Catalysed by diaminobutyrate-2-oxoglutarate transaminase: J450_08495.
4. L-2,4-Diaminobutanoate => N(gamma)-Acetyldiaminobutyrate. Reaction R06978. No gene is listed for this step.
5. N(gamma)-Acetyldiaminobutyrate => Ectoine. Reaction R06979. No gene is listed for this step.

[Isoleucine biosynthesis, pyruvate => 2-oxobutanoate (module M00535, partly present)]
1. Pyruvate => (R)-2-Methylmalate. Reaction R07399. No gene is listed for this step.
2. (R)-2-Methylmalate => 2-Methylmaleate. (R)-2-Methylmalate <=> 2-Methylmaleate + H2O (R03896, EC 4.2.1.35). Catalysed by 3-isopropylmalate/(R)-2-methylmalate dehydratase large subunit: J450_09415; 3-isopropylmalate/(R)-2-methylmalate dehydratase small subunit: leuD.
3. 2-Methylmaleate => D-erythro-3-Methylmalate. 2-Methylmaleate + H2O <=> D-erythro-3-Methylmalate (R03898, EC 4.2.1.35). Catalysed by 3-isopropylmalate/(R)-2-methylmalate dehydratase large subunit: J450_09415; 3-isopropylmalate/(R)-2-methylmalate dehydratase small subunit: leuD.
4. D-erythro-3-Methylmalate => 2-Oxobutanoate. 2-Oxobutanoate + CO2 + NADH + H+ <=> D-erythro-3-Methylmalate + NAD+ (R00994, EC 1.1.1.85). Catalysed by 3-isopropylmalate dehydrogenase: J450_01430.

[Further reactions]
2-Oxoglutarate <=> L-Glutamate. L-Alanine + 2-Oxoglutarate <=> Pyruvate + L-Glutamate (R00258, EC 2.6.1.2). Catalysed by alanine-synthesizing transaminase: J450_03140.
Links 2-Oxoglutarate + L-Phenylalanine and L-Glutamate + Phenylpyruvate. L-Phenylalanine + 2-Oxoglutarate <=> Phenylpyruvate + L-Glutamate (R00694, EC 2.6.1.1). Catalysed by aspartate aminotransferase: J450_00940.
Links 2-Oxoglutarate + L-Tyrosine and L-Glutamate + 3-(4-Hydroxyphenyl)pyruvate. L-Tyrosine + 2-Oxoglutarate <=> 3-(4-Hydroxyphenyl)pyruvate + L-Glutamate (R00734, EC 2.6.1.1). Catalysed by aspartate aminotransferase: J450_00940.
2-Oxoglutarate => Succinyl-CoA. 2-Oxoglutarate + CoA + NAD+ <=> Succinyl-CoA + CO2 + NADH + H+ (R08549, EC 1.2.1.105). Catalysed by 2-oxoglutarate dehydrogenase E1 component: J450_01520; dihydrolipoyl dehydrogenase: J450_00115; 2-oxoglutarate dehydrogenase E2 component (dihydrolipoamide succinyltransferase): J450_01525.
2-Oxoadipate => Glutaryl-CoA. 2-Oxoadipate + CoA + NAD+ <=> Glutaryl-CoA + CO2 + NADH + H+ (R01933, EC 1.2.1.-). Catalysed by dihydrolipoyl dehydrogenase: J450_00115; 2-oxoglutarate dehydrogenase E2 component (dihydrolipoamide succinyltransferase): J450_01525.
Pyruvate => Acetyl-CoA. Pyruvate + CoA + NAD+ <=> Acetyl-CoA + CO2 + NADH + H+ (R00209, EC 1.2.1.104). Catalysed by pyruvate dehydrogenase E1 component: aceE (J450_00105); dihydrolipoyl dehydrogenase: J450_00115; pyruvate dehydrogenase E2 component (dihydrolipoyllysine-residue acetyltransferase): aceF (J450_00110).
3-Methyl-2-oxobutanoic acid => 2-Methylpropanoyl-CoA. 3-Methyl-2-oxobutanoic acid + CoA + NAD+ <=> 2-Methylpropanoyl-CoA + CO2 + NADH + H+ (R01210, EC 1.2.1.25). Catalysed by dihydrolipoyl dehydrogenase: J450_00115.
2-Oxobutanoate <=> (S)-2-Aminobutanoate. (S)-2-Aminobutanoate + 2-Oxoglutarate <=> 2-Oxobutanoate + L-Glutamate (R10991, EC 2.6.1.42). Catalysed by branched-chain amino acid aminotransferase: J450_03430.
(S)-3-Methyl-2-oxopentanoic acid => (S)-2-Methylbutanoyl-CoA. (S)-3-Methyl-2-oxopentanoic acid + CoA + NAD+ <=> (S)-2-Methylbutanoyl-CoA + CO2 + NADH + H+ (R03171, EC 1.2.1.25). Catalysed by dihydrolipoyl dehydrogenase: J450_00115.
Oxaloacetate <=> L-Aspartate. L-Aspartate + 2-Oxoglutarate <=> Oxaloacetate + L-Glutamate (R00355, EC 2.6.1.1). Catalysed by aspartate aminotransferase: J450_00940.
alpha-Isopropylmalate => (2R,3S)-3-Isopropylmalate. (2R,3S)-3-Isopropylmalate <=> alpha-Isopropylmalate (R10170, EC 4.2.1.33). Catalysed by 3-isopropylmalate/(R)-2-methylmalate dehydratase large subunit: J450_09415; 3-isopropylmalate/(R)-2-methylmalate dehydratase small subunit: leuD.
(2R,3S)-3-Isopropylmalate => 4-Methyl-2-oxopentanoate. (2R,3S)-3-Isopropylmalate + NAD+ <=> 4-Methyl-2-oxopentanoate + CO2 + NADH + H+ (R10052, EC 1.1.1.85). Catalysed by 3-isopropylmalate dehydrogenase: J450_01430.
4-Methyl-2-oxopentanoate <=> L-Leucine. L-Leucine + 2-Oxoglutarate <=> 4-Methyl-2-oxopentanoate + L-Glutamate (R01090, EC 2.6.1.42). Catalysed by branched-chain amino acid aminotransferase: J450_03430.
4-Methyl-2-oxopentanoate => 3-Methylbutanoyl-CoA. 4-Methyl-2-oxopentanoate + CoA + NAD+ <=> 3-Methylbutanoyl-CoA + CO2 + NADH + H+ (R01651, EC 1.2.1.25). Catalysed by dihydrolipoyl dehydrogenase: J450_00115.
2-(2'-Methylthio)ethylmalic acid <=> 3-(2'-Methylthio)ethylmalic acid (R08620, EC 4.2.1.170). Catalysed by 3-isopropylmalate/(R)-2-methylmalate dehydratase large subunit: J450_09415.
Links 2-Oxo-5-methylthiopentanoic acid and Homomethionine. 2-Oxo-5-methylthiopentanoic acid + L-Amino acid <=> Homomethionine + 2-Oxo acid (R08622, EC 2.6.1.-). Catalysed by branched-chain amino acid aminotransferase: J450_03430.
2-(3'-Methylthio)propylmalic acid <=> 3-(3'-Methylthio)propylmalic acid (R08624, EC 4.2.1.170). Catalysed by 3-isopropylmalate/(R)-2-methylmalate dehydratase large subunit: J450_09415.
Links 2-Oxo-6-methylthiohexanoic acid and Dihomomethionine. 2-Oxo-6-methylthiohexanoic acid + L-Amino acid <=> Dihomomethionine + 2-Oxo acid (R08626, EC 2.6.1.-). Catalysed by branched-chain amino acid aminotransferase: J450_03430.
2-(4'-Methylthio)butylmalic acid <=> 3-(4'-Methylthio)butylmalic acid (R08628, EC 4.2.1.170). Catalysed by 3-isopropylmalate/(R)-2-methylmalate dehydratase large subunit: J450_09415.
2-(5'-Methylthio)pentylmalic acid <=> 3-(5'-Methylthio)pentylmalic acid (R08634, EC 4.2.1.170). Catalysed by 3-isopropylmalate/(R)-2-methylmalate dehydratase large subunit: J450_09415.
2-(6'-Methylthio)hexylmalic acid <=> 3-(6'-Methylthio)hexylmalic acid (R08641, EC 4.2.1.170). Catalysed by 3-isopropylmalate/(R)-2-methylmalate dehydratase large subunit: J450_09415.
2-(7'-Methylthio)heptylmalic acid <=> 3-(7'-Methylthio)heptylmalic acid (R08645, EC 4.2.1.170). Catalysed by 3-isopropylmalate/(R)-2-methylmalate dehydratase large subunit: J450_09415.

[Modules complete in this genome]
Valine/isoleucine biosynthesis, pyruvate => valine / 2-oxobutanoate => isoleucine (M00019)
Citrate cycle, first carbon oxidation, oxaloacetate => 2-oxoglutarate (M00010)
Citrate cycle, second carbon oxidation, 2-oxoglutarate => oxaloacetate (M00011)
Leucine biosynthesis, 2-oxoisovalerate => 2-oxoisocaproate (M00432)
Pyruvate oxidation, pyruvate => acetyl-CoA (M00307)

[Related pathways]
Citrate cycle (TCA cycle); Arginine biosynthesis; Alanine, aspartate and glutamate metabolism; Glycine, serine and threonine metabolism; Cysteine and methionine metabolism; Valine, leucine and isoleucine biosynthesis; Lysine biosynthesis; Lysine degradation; Pyruvate metabolism; Propanoate metabolism; Methane metabolism
